# Histidine metabolism - Shigella dysenteriae Sd197
KEGG pathway sdy00340
Organism: Shigella dysenteriae Sd197 (Prokaryotes > Bacteria > Enterobacteria > Shigella)
The steps and any description are KEGG's general ones. This genome's genes are matched to them by orthology.
Class: Metabolism > Amino acid metabolism

## Histidine biosynthesis, PRPP => histidine (module M00026, complete in this genome)
Step 1: 5-Phospho-alpha-D-ribose 1-diphosphate <=> 1-(5-Phospho-D-ribosyl)-ATP. 1-(5-Phospho-D-ribosyl)-ATP + Diphosphate <=> ATP + 5-Phospho-alpha-D-ribose 1-diphosphate (R01071, EC 2.4.2.17). Catalysed by ATP phosphoribosyltransferase: hisG (SDY_2222).
Step 2: 1-(5-Phospho-D-ribosyl)-ATP => Phosphoribosyl-AMP. 1-(5-Phospho-D-ribosyl)-ATP + H2O <=> Phosphoribosyl-AMP + Diphosphate (R04035, EC 3.6.1.31). Catalysed by phosphoribosyl-AMP cyclohydrolase / phosphoribosyl-ATP pyrophosphohydrolase: hisI (SDY_2215).
Step 3: Phosphoribosyl-AMP => 5-(5-Phospho-D-ribosylaminoformimino)-1-(5-phosphoribosyl)-imidazole-4-carboxamide. Phosphoribosyl-AMP + H2O <=> 5-(5-Phospho-D-ribosylaminoformimino)-1-(5-phosphoribosyl)-imidazole-4-carboxamide (R04037, EC 3.5.4.19). Catalysed by phosphoribosyl-AMP cyclohydrolase / phosphoribosyl-ATP pyrophosphohydrolase: hisI.
Step 4: 5-(5-Phospho-D-ribosylaminoformimino)-1-(5-phosphoribosyl)-imidazole-4-carboxamide <=> N-(5'-Phospho-D-1'-ribulosylformimino)-5-amino-1-(5''-phospho-D-ribosyl)-4-imidazolecarboxamide (R04640, EC 5.3.1.16). Catalysed by phosphoribosylformimino-5-aminoimidazole carboxamide ribotide isomerase: hisA (SDY_2217).
Step 5: N-(5'-Phospho-D-1'-ribulosylformimino)-5-amino-1-(5''-phospho-D-ribosyl)-4-imidazolecarboxamide => D-erythro-1-(Imidazol-4-yl)glycerol 3-phosphate. N-(5'-Phospho-D-1'-ribulosylformimino)-5-amino-1-(5''-phospho-D-ribosyl)-4-imidazolecarboxamide + L-Glutamine <=> D-erythro-1-(Imidazol-4-yl)glycerol 3-phosphate + 1-(5'-Phosphoribosyl)-5-amino-4-imidazolecarboxamide + L-Glutamate (R04558, EC 4.3.2.10). Catalysed by imidazole glycerol-phosphate synthase subunit HisF: hisF (SDY_2216); imidazole glycerol-phosphate synthase subunit HisH: hisH (SDY_2218).
Step 6: D-erythro-1-(Imidazol-4-yl)glycerol 3-phosphate => 3-(Imidazol-4-yl)-2-oxopropyl phosphate. D-erythro-1-(Imidazol-4-yl)glycerol 3-phosphate <=> 3-(Imidazol-4-yl)-2-oxopropyl phosphate + H2O (R03457, EC 4.2.1.19). Catalysed by imidazoleglycerol-phosphate dehydratase / histidinol-phosphatase: hisB (SDY_2219).
Step 7: 3-(Imidazol-4-yl)-2-oxopropyl phosphate <=> L-Histidinol phosphate. L-Histidinol phosphate + 2-Oxoglutarate <=> 3-(Imidazol-4-yl)-2-oxopropyl phosphate + L-Glutamate (R03243, EC 2.6.1.9). Catalysed by histidinol-phosphate aminotransferase: hisC (SDY_2220).
Step 8: L-Histidinol phosphate => L-Histidinol. L-Histidinol phosphate + H2O <=> L-Histidinol + Orthophosphate (R03013, EC 3.1.3.15). Catalysed by imidazoleglycerol-phosphate dehydratase / histidinol-phosphatase: hisB.
Step 9: L-Histidinol => L-Histidinal. L-Histidinol + NAD+ <=> L-Histidinal + NADH + H+ (R03012, EC 1.1.1.23). Catalysed by histidinol dehydrogenase: hisD (SDY_2221).
Step 10: L-Histidinal => L-Histidine. L-Histidinal + H2O + NAD+ <=> L-Histidine + NADH + H+ (R01163, EC 1.1.1.23). Catalysed by histidinol dehydrogenase: hisD.

## Modules complete in this genome
  Histidine biosynthesis, PRPP => histidine (M00026)
